Bacillus_anthracis_str._'Ames_Ancestor'_SEED_model (yw595/SEED), a genome-scale metabolic model of Bacillus anthracis str. 'Ames Ancestor': subsystems with one or two reactions

CMP-N-acetylneuraminate Biosynthesis
1. UDP-N-acetyl-D-glucosamine 2-epimerase (rxn00292), EC 5.1.3.14
   H2O + UDP-N-acetylglucosamine <-> UDP + N-Acetyl-D-mannosamine  (cytosol)
   Genes: (peg.5335) or (peg.5402)

Dihydroxyacetone kinases
1. ATP:glycerone phosphotransferase (rxn00744), EC 2.7.1.29
   ATP + Glycerone <-> ADP + Glycerone-phosphate  (cytosol)
   Genes: peg.1206

Maltose and Maltodextrin Utilization
1. Acetyl-CoA:maltose O-acetyltransferase (rxn01133), EC 2.3.1.79
   Acetyl-CoA + Maltose -> CoA + Acetyl-maltose  (cytosol)
   Genes: peg.3421
2. alpha-D-Glucoside glucohydrolase (rxn00022), EC 3.2.1.20
   H2O + Maltose <-> 2 D-Glucose  (cytosol)
   Genes: (peg.4200) or (peg.651)

Lactose and Galactose Uptake and Utilization
1. Lactose galactohydrolase (rxn00816), EC 3.2.1.23
   H2O + LACT <-> D-Glucose + Galactose  (cytosol)
   Genes: peg.564
2. UTP:alpha-D-hexose-1-phosphate uridylyltransferase (rxn00355), EC 2.7.7.10
   UTP + D-Galactose 1-phosphate <-> PPi + UDP-galactose  (cytosol)
   Genes: peg.518

Methicillin resistance in Staphylococci
1. UDP-N-acetylmuramoyl-L-alanyl-D-glutamate:meso-2,6- (rxn02011), EC 6.3.2.13
   ATP + meso-2,6-Diaminopimelate + UDP-N-acetylmuramoyl-L-alanyl-D-glutamate -> ADP + Phosphate + H+ + UDP-N-acetylmuramoyl-L-alanyl-D-gamma-glutamyl-meso-2-6-diaminopimelate  (cytosol)
   Genes: peg.4027

Lysine degradation
1. L-Lysine 2,3-aminomutase (rxn00321), EC 5.4.3.2
   L-Lysine <-> L-beta-Lysine  (cytosol)
   Genes: peg.2420
2. L-Lysine carboxy-lyase (rxn00322), EC 4.1.1.18
   L-Lysine + H+ -> CO2 + Cadaverine  (cytosol)
   Genes: peg.4144

D-Tagatose and Galactitol Utilization
1. ATP:D-tagatose-6-phosphate 1-phosphotransferase (rxn02314), EC 2.7.1.144
   ATP + D-Tagatose 6-phosphate <-> ADP + D-Tagatose 1,6-biphosphate  (cytosol)
   Genes: (peg.3832) or (peg.4781)

Aromatic amino acid degradation
1. Phenylpyruvate:oxygen oxidoreductase (hydroxylating,decarboxylating) (rxn00999), EC 1.13.11.27
   O2 + Phenylpyruvate -> CO2 + 2-Hydroxyphenylacetate  (cytosol)
   Genes: peg.530
2. L-Tryptophan:oxygen 2-oxidoreductase(decarboxylating) (rxn00479), EC 1.13.12.3
   O2 + L-Tryptophan -> H2O + CO2 + Indole-3-acetamide  (cytosol)
   Genes: peg.2157

Fructose utilization
1. ATP:D-fructose-1-phosphate 6-phosphotransferase (rxn01492), EC 2.7.1.56
   ATP + D-fructose-1-phosphate <-> ADP + D-fructose-1,6-bisphosphate  (cytosol)
   Genes: peg.3832

Serine Biosynthesis
1. 3-Phospho-D-glycerate:NAD+ 2-oxidoreductase (rxn01101), EC 1.1.1.95
   NAD + 3-Phosphoglycerate <-> NADH + H+ + 3-Phosphonooxypyruvate  (cytosol)
   Genes: peg.3342
2. 3-Phosphoserine:2-oxoglutarate aminotransferase (rxn02914), EC 2.6.1.52
   2-Oxoglutarate + phosphoserine <-> L-Glutamate + 3-Phosphonooxypyruvate  (cytosol)
   Genes: peg.3343

D-gluconate and ketogluconates metabolism
1. D-gluconate:NADP+ oxidoreductase (rxn01277), EC 1.1.1.215
   NADP + GLCN <-> NADPH + H+ + 2-Dehydro-D-gluconate  (cytosol)
   Genes: peg.5055
2. ATP:D-Gluconate 6-phosphotransferase (rxn01275), EC 2.7.1.12
   ATP + GLCN <-> ADP + 6-Phospho-D-gluconate  (cytosol)
   Genes: peg.3446

Protein Acetylation and Deacetylation in Bacteria
1. Acetate:CoA ligase (AMP-forming) (rxn00175), EC 6.2.1.1
   ATP + CoA + Acetate + H+ <-> PPi + AMP + Acetyl-CoA  (cytosol)
   Genes: peg.4847

Di-Inositol-Phosphate biosynthesis
1. myo-Inositol 1-phosphate phosphahydrolase (rxn00881), EC 3.1.3.25
   H2O + Inositol 1-phosphate -> Phosphate + H+ + L-Inositol  (cytosol)
   Genes: peg.4140

Methylglyoxal Metabolism
1. (R)-S-Lactoylglutathione methylglyoxal-lyase (isomerizing) (rxn01834), EC 4.4.1.5
   (R)-S-Lactoylglutathione <-> GSH + 2-Oxopropanal  (cytosol)
   Genes: peg.1060
2. Glycerone-phosphate phospho-lyase (rxn00748), EC 4.2.3.3
   Glycerone-phosphate -> Phosphate + H+ + 2-Oxopropanal  (cytosol)
   Genes: peg.1741

Beta-Glucoside Metabolism
1. Arbutin 6-phosphate glucohydrolase (rxn03481), EC 3.2.1.86
   H2O + Arbutin-6P <-> Quinol + beta-D-Glucose 6-phosphate  (cytosol)
   Genes: peg.5343
2. Salicin 6-phosphate glucohydrolase (rxn03482), EC 3.2.1.86
   H2O + Salicin-6P <-> beta-D-Glucose 6-phosphate + Saligenin  (cytosol)
   Genes: peg.5343

Glycine cleavage system
1. glycine:lipoylprotein oxidoreductase (decarboxylating and (rxn06377), EC 1.4.4.2
   Glycine + H+ + Lipoylprotein -> CO2 + S-Aminomethyldihydrolipoylprotein  (cytosol)
   Genes: peg.4409 and peg.4410
2. S-aminomethyldihydrolipoylprotein:(6S)-tetrahydrofolate (rxn06600), EC 2.1.2.10
   Tetrahydrofolate + S-Aminomethyldihydrolipoylprotein -> NH3 + 5-10-Methylenetetrahydrofolate + Dihydrolipolprotein  (cytosol)
   Genes: peg.4411 and peg.5142

Protection from Reactive Oxygen Species
1. Superoxide:superoxide oxidoreductase (rxn00206), EC 1.15.1.1
   2 O2- -> O2 + H2O2  (cytosol)
   Genes: (peg.1677) or (peg.4458) or (peg.5576) or (peg.5059)
2. hydrogen-peroxide:hydrogen-peroxide oxidoreductase (rxn00006), EC 1.11.1.21, 1.11.1.6
   2 H2O2 -> 2 H2O + O2  (cytosol)
   Genes: (peg.1096) or (peg.1377) or (peg.3095) or (peg.3212)

Chitin and N-acetylglucosamine utilization
1. N-Acetyl-D-glucosamine-6-phosphate amidohydrolase (rxn01484), EC 3.5.1.25
   H2O + N-Acetyl-D-glucosamine 6-phosphate <-> Acetate + D-Glucosamine phosphate  (cytosol)
   Genes: peg.4242

Threonine anaerobic catabolism gene cluster
1. Acetyl-CoA:formate C-acetyltransferase (rxn04794), EC 2.3.1.54
   CoA + 2-Oxobutyrate <-> Formate + Propionyl-CoA  (cytosol)
   Genes: peg.781
2. ATP:acetate phosphotransferase (rxn00985), EC 2.7.2.1
   ATP + H+ + Propionate <-> ADP + Propionyl phosphate  (cytosol)
   Genes: peg.4822

Hexitol degradation
1. ATP:D-fructose-6-phosphate 1-phosphotransferase (rxn00545), EC 2.7.1.11
   ATP + D-fructose-6-phosphate <-> ADP + D-fructose-1,6-bisphosphate  (cytosol)
   Genes: peg.4781

Calvin-Benson cycle
1. Sedoheptulose 1,7-bisphosphate D-glyceraldehyde-3-phosphate-lyase (rxn01334), EC 4.1.2.13
   Sedoheptulose 1,7-bisphosphate <-> Glycerone-phosphate + D-Erythrose4-phosphate  (cytosol)
   Genes: peg.5470

Glyoxylate bypass
1. L-Malate glyoxylate-lyase (CoA-acetylating) (rxn00330), EC 4.1.3.2
   H2O + Acetyl-CoA + Glyoxalate -> CoA + H+ + L-Malate  (cytosol)
   Genes: peg.1352

Lipid A-Ara4N pathway ( Polymyxin resistance )
1. UDPglucose:NAD+ oxidoreductase (rxn00211), EC 1.1.1.22
   H2O + 2 NAD + UDP-glucose <-> 2 NADH + 3 H+ + UDPglucuronate  (cytosol)
   Genes: (peg.127) or (peg.5336)

Murein hydrolase regulation and cell death
1. 2-Acetolactate carboxy-lyase (rxn02113), EC 4.1.1.5
   H+ + ALCTT -> CO2 + ACTN  (cytosol)
   Genes: peg.1116

Glu-tRNA(Gln) transamidation
1. L-Glutamate:tRNA(Glu) ligase (AMP-forming) (rxn06937), EC 6.1.1.24
   ATP + L-Glutamate + H+ + tRNA-Glu -> PPi + AMP + L-Glutamyl-tRNA-Glu  (cytosol)
   Genes: peg.391

Entner-Doudoroff Pathway
1. beta-D-Glucose:NAD+ 1-oxoreductase (rxn01108), EC 1.1.1.47
   NAD + beta-D-Glucose <-> NADH + H+ + Gluconolactone  (cytosol)
   Genes: peg.4897
2. beta-D-Glucose:NADP+ 1-oxoreductase (rxn01109), EC 1.1.1.47
   NADP + beta-D-Glucose <-> NADPH + H+ + Gluconolactone  (cytosol)
   Genes: peg.4897

Chorismate Synthesis
1. Chorismate pyruvatemutase (rxn01256), EC 5.4.99.5
   Chorismate -> Prephenate  (cytosol)
   Genes: peg.3027
2. Prephenate:NAD+ oxidoreductase(decarboxylating) (rxn01268), EC 1.3.1.43
   NAD + Prephenate -> NADH + CO2 + p-hydroxyphenylpyruvate  (cytosol)
   Genes: peg.3023

tRNA modification Archaea Henri
1. GTP 7,8-8,9-dihydrolase (rxn00299), EC 3.5.4.16
   H2O + GTP -> Formate + H+ + 7,8-Dihydroneopterin 3'-triphosphate  (cytosol)
   Genes: peg.1718

Siderophore enterobactin biosynthesis and ferric enterbactin transport
1. Isochorismate pyruvate-hydrolase (rxn02177), EC 3.3.2.1
   H2O + Isochorismate -> Pyruvate + 2,3-Dihydroxy-2,3-dihydrobenzoate  (cytosol)
   Genes: (peg.1802) or (peg.2488) or (peg.3031) or (peg.3337) or (peg.4441) or (peg.596)
2. 2,3-dihydro-2,3-dihydroxybenzoate:NAD+ oxidoreductase (rxn01094), EC 1.3.1.28
   NAD + 2,3-Dihydroxy-2,3-dihydrobenzoate <-> NADH + H+ + 2,3-Dihydroxybenzoate  (cytosol)
   Genes: peg.2485

Alanine biosynthesis
1. L-Alanine racemase (rxn00283), EC 5.1.1.1
   L-Alanine <-> D-Alanine  (cytosol)
   Genes: (peg.2214) or (peg.541)
2. L-Valine:2-oxoglutarate aminotransferase (rxn00903), EC 2.6.1.6
   2-Oxoglutarate + L-Valine <-> L-Glutamate + 3-Methyl-2-oxobutanoate  (cytosol)
   Genes: (peg.1608) or (peg.2002)

Teichoic and lipoteichoic acids biosynthesis
1. Undecaprenyl-diphosphate phosphohydrolase (rxn03901), EC 3.6.1.27
   H2O + Bactoprenyl diphosphate -> Phosphate + H+ + Undecaprenylphosphate  (cytosol)
   Genes: (peg.1595) or (peg.569) or (peg.946)

Threonine degradation
1. Succinyl-CoA:glycine C-succinyl-transferase(decarboxylating) (rxn00274), EC 2.3.1.37
   Acetyl-CoA + Glycine <-> CoA + L-2-Amino-acetoacetate  (cytosol)
   Genes: peg.887
2. L-Threonine:NAD+ oxidoreductase (rxn01068), EC 1.1.1.103
   NAD + L-Threonine <-> NADH + H+ + L-2-Amino-acetoacetate  (cytosol)
   Genes: peg.888

D-ribose utilization
1. ATP:D-ribose 5-phosphotransferase (rxn00772), EC 2.7.1.15
   ATP + D-Ribose <-> ADP + ribose-5-phosphate  (cytosol)
   Genes: peg.929
2. D-Ribose-5-phosphate ketol-isomerase (rxn00777), EC 5.3.1.6
   ribose-5-phosphate <-> D-Ribulose5-phosphate  (cytosol)
   Genes: (peg.2875) or (peg.5452)

Nudix proteins (nucleoside triphosphate hydrolases)
1. dUTP nucleotidohydrolase (rxn01519), EC 3.6.1.23
   H2O + dUTP -> PPi + dUMP  (cytosol)
   Genes: peg.4085

N-linked Glycosylation in Bacteria
1. UDPglucose 4-epimerase (rxn00214), EC 5.1.3.2
   UDP-glucose <-> UDP-galactose  (cytosol)
   Genes: (peg.5399) or (peg.5580)

Phenylalanine synthesis
1. Prephenate hydro-lyase (decarboxylating) (rxn01000), EC 4.2.1.91
   H+ + Prephenate -> H2O + CO2 + Phenylpyruvate  (cytosol)
   Genes: peg.4615

One-carbon metabolism by tetrahydropterines
1. 5-Formyltetrahydrofolate cyclo-ligase (ADP-forming) (rxn01653), EC 6.3.3.2
   ATP + 5-Formyltetrahydrofolate -> ADP + Phosphate + 5-10-Methenyltetrahydrofolate  (cytosol)
   Genes: peg.4448

Fermentations: Lactate
1. (S)-Lactate:NAD+ oxidoreductase (rxn00499), EC 1.1.1.27
   NAD + L-Lactate <-> NADH + Pyruvate + H+  (cytosol)
   Genes: (peg.2067) or (peg.5045) or (peg.5153)

Ubiquinone Biosynthesis
1. rxn03397, EC 2.1.1.-
   S-Adenosyl-L-methionine + 2-Octaprenyl-6-methoxy-1,4-benzoquinone -> S-Adenosyl-homocysteine + H+ + 2-Octaprenyl-3-methyl-6-methoxy-1,4-benzoquinone  (cytosol)
   Genes: (peg.1652) or (peg.1720) or (peg.2240) or (peg.2964)

Trehalose Uptake and Utilization
1. alpha,alpha-Trehalose-6-phosphate phosphoglucohydrolase (rxn00606), EC 3.2.1.93
   H2O + Trehalose 6-phosphate <-> D-Glucose + D-glucose-6-phosphate  (cytosol)
   Genes: peg.899

Propanediol utilization
1. acetyl-CoA:phosphate acetyltransferase (rxn00670), EC 2.3.1.8
   Phosphate + H+ + Propionyl-CoA <-> CoA + Propionyl phosphate  (cytosol)
   Genes: peg.5520

Terminal cytochrome C oxidases
1. Ferrocytochrome-c:oxygen oxidoreductase (rxn00058), EC 1.9.3.1
   O2 + 4 H+ + 4 Cytochrome c2+ <-> 2 H2O + 4 Cytochrome c3+  (cytosol)
   Genes: peg.4123 and peg.4124 and peg.4125 and peg.4126

Glyoxylate Synthesis
1. Isocitrate glyoxylate-lyase (rxn00336), EC 4.1.3.1
   Isocitrate <-> Succinate + Glyoxalate  (cytosol)
   Genes: peg.1353